One subsystem of wProt1 (hongzhonglu/digital_cell_course), a genome-scale metabolic model of Saccharomyces cerevisiae S288C: 26 reactions and 13 genes.
The model file names no subsystems; reactions are grouped by the subsystem or pathway that their identifiers have in BiGG, VMH, KEGG or MetaCyc, so a group may be only a fragment of its pathway.

1. aldehyde dehydrogenase (3-aminopropanal, NAD) (arm)
   3-aminopropanal + H2O + NAD → pmet_r_0172  (cytoplasm)
   Genes: HFD1 or ALD3 or ALD2

2. acetaldehyde dehydrogenase (arm)
   acetaldehyde + H2O + NAD → pmet_r_2116  (cytoplasm)
   Genes: HFD1 or ALD2 or ALD5 or ALD4

3. 2-aminoadipate transaminase (arm)
   2-oxoadipic acid + L-glutamate → pmet_r_0018  (cytoplasm)
   Genes: YER152C or ARO8 or BNA3

4. aldehyde dehydrogenase (phenylacetaldehyde, NAD) (arm)
   H2O + NAD + phenylacetaldehyde → pmet_r_0185  (cytoplasm)
   Genes: ALD3 or ALD2

5. aspartate transaminase (No1)
   2-oxoglutarate + L-aspartate + 8.62664e-07 prot_P23542 → L-glutamate + oxaloacetate  (cytoplasm)
   Genes: AAT2

6. histidinol-phosphate transaminase (No1)
   3-(imidazol-4-yl)-2-oxopropyl dihydrogen phosphate + L-glutamate + 8.96057e-08 prot_P07172 → 2-oxoglutarate + L-histidinol phosphate  (cytoplasm)
   Genes: HIS5

7. L-erythro-4-hydroxyglutamate:2-oxoglutarate aminotransferase (No1)
   2-oxoglutarate + erythro-4-hydroxy-L-glutamic acid + 8.62664e-07 prot_P23542 → 4-hydroxy-2-oxoglutarate + L-glutamate  (cytoplasm)
   Genes: AAT2

8. tyrosine transaminase (No1)
   3-(4-hydroxyphenyl)pyruvate + L-glutamate + 2.31481e-07 prot_P53090 → 2-oxoglutarate + L-tyrosine  (cytoplasm)
   Genes: ARO8

9. phenylalanine transaminase (No1)
   2-oxoglutarate + L-phenylalanine + 2.31481e-07 prot_P53090 → keto-phenylpyruvate + L-glutamate  (cytoplasm)
   Genes: ARO8

10. phenylpyruvate decarboxylase (No1)
   H+ + keto-phenylpyruvate + 4.87329e-07 prot_Q06408 → CO2 + phenylacetaldehyde  (cytoplasm)
   Genes: ARO10

11. tryptophan transaminase (No1)
   keto-phenylpyruvate + L-tryptophan + 7.93651e-07 prot_P38840 → indole-3-pyruvate + L-phenylalanine  (cytoplasm)
   Genes: ARO9

12. phenylalanine transaminase (No1)
   L-phenylalanine + pyruvate + 2.31481e-07 prot_P38840 → keto-phenylpyruvate + L-alanine  (cytoplasm)
   Genes: ARO9

13. phenylalanine transaminase (reversible) (No1)
   keto-phenylpyruvate + L-glutamate + 2.31481e-07 prot_P53090 → 2-oxoglutarate + L-phenylalanine  (cytoplasm)
   Genes: ARO8

14. tryptophan transaminase (No1)
   2-oxoglutarate + L-tryptophan + 7.93651e-07 prot_P53090 → indole-3-pyruvate + L-glutamate  (cytoplasm)
   Genes: ARO8

15. aspartate transaminase (reversible) (No1)
   L-glutamate + oxaloacetate + 4.83933e-07 prot_P23542 → 2-oxoglutarate + L-aspartate  (cytoplasm)
   Genes: AAT2

16. 2-aminoadipate transaminase (reversible) (arm)
   2-oxoglutarate + L-2-aminoadipate → pmet_r_0018_REV  (cytoplasm)
   Genes: YER152C or ARO8 or BNA3

17. tyrosine transaminase (reversible) (No1)
   2-oxoglutarate + L-tyrosine + 5.55556e-07 prot_P53090 → 3-(4-hydroxyphenyl)pyruvate + L-glutamate  (cytoplasm)
   Genes: ARO8

18. tyrosine transaminase (No1)
   3-(4-hydroxyphenyl)pyruvate + L-alanine + 1.80375e-07 prot_P38840 → L-tyrosine + pyruvate  (cytoplasm)
   Genes: ARO9

19. tyrosine transaminase (reversible) (No1)
   L-tyrosine + pyruvate + 5.55556e-07 prot_P38840 → 3-(4-hydroxyphenyl)pyruvate + L-alanine  (cytoplasm)
   Genes: ARO9

20. phenylalanine transaminase (reversible) (No1)
   keto-phenylpyruvate + L-alanine + 1.80375e-07 prot_P38840 → L-phenylalanine + pyruvate  (cytoplasm)
   Genes: ARO9

21. aspartate transaminase (No1)
   L-glutamate [mitochondrion] + oxaloacetate [mitochondrion] + 4.83933e-07 prot_Q01802 [cytoplasm] → 2-oxoglutarate [mitochondrion] + L-aspartate [mitochondrion]
   Genes: AAT1

22. L-erythro-4-hydroxyglutamate:2-oxoglutarate aminotransferase (No1)
   2-oxoglutarate [mitochondrion] + erythro-4-hydroxy-L-glutamic acid [mitochondrion] + 8.62664e-07 prot_Q01802 [cytoplasm] → 4-hydroxy-2-oxoglutarate [mitochondrion] + L-glutamate [mitochondrion]
   Genes: AAT1

23. aspartate transaminase (No1)
   2-oxoglutarate [peroxisome] + L-aspartate [peroxisome] + 8.62664e-07 prot_P23542 [cytoplasm] → L-glutamate [peroxisome] + oxaloacetate [peroxisome]
   Genes: AAT2

24. tyrosine transaminase (No1)
   3-(4-hydroxyphenyl)pyruvate [peroxisome] + L-glutamate [peroxisome] + 4.14594e-07 prot_P23542 [cytoplasm] → 2-oxoglutarate [peroxisome] + L-tyrosine [peroxisome]
   Genes: AAT2

25. L-erythro-4-hydroxyglutamate:2-oxoglutarate aminotransferase (No1)
   2-oxoglutarate [peroxisome] + erythro-4-hydroxy-L-glutamic acid [peroxisome] + 8.62664e-07 prot_P23542 [cytoplasm] → 4-hydroxy-2-oxoglutarate [peroxisome] + L-glutamate [peroxisome]
   Genes: AAT2

26. aspartate transaminase (reversible) (No1)
   L-glutamate [peroxisome] + oxaloacetate [peroxisome] + 4.83933e-07 prot_P23542 [cytoplasm] → 2-oxoglutarate [peroxisome] + L-aspartate [peroxisome]
   Genes: AAT2

Genes: YER152C, ARO8, BNA3, HFD1, ALD3, ALD2, AAT2, AAT1, HIS5, ARO10, ALD5, ALD4, ARO9

Subsystem: Phenylalanine metabolism